AGORA 1.03 Capnocytophaga ochracea DSM 7271: Reactions with no subsystem
Organism: Capnocytophaga ochracea DSM 7271
9 reactions and 13 genes.

- ADP [cytosol] + 4 H+ [extracellular space] + phosphate [cytosol] → ATP [cytosol] + H2O [cytosol] + 3 H+ [cytosol]. ATP synthase (four protons for one ATP), encoded by 521097.5.peg.1688 and 521097.5.peg.1690 and 521097.5.peg.1693 and 521097.5.peg.1694 and 521097.5.peg.1695 and 521097.5.peg.1696 and 521097.5.peg.888 and 521097.5.peg.889.
- 2 H+ [cytosol] + 0.5 O2 [cytosol] + Ubiquinol-8 [cytosol] → H2O [cytosol] + 2 H+ [extracellular space] + Ubiquinone-8 [cytosol]. cytochrome oxidase bd (ubiquinol-8: 2 protons), encoded by 521097.5.peg.1441 and 521097.5.peg.1442.
- Hydrogen [cytosol] + 2 H+ [cytosol] + Ubiquinone-8 [cytosol] → 2 H+ [extracellular space] + Ubiquinol-8 [cytosol]. hydrogenase (ubiquinone-8: 2 protons), encoded by unknown genes and g.1959.peg.73 and unknown genes.
- H+ + NADH + Ubiquinone-8 → NAD+ + Ubiquinol-8 in the cytosol. NADH dehydrogenase (ubiquinone-8 ), encoded by g.1959.peg.661.
- 2-Demethylmenaquinone 8 + H+ + NADH → 2-Demethylmenaquinol 8 + NAD+ in the cytosol. NADH dehydrogenase (demethylmenaquinone-8 & 0 protons), encoded by g.1959.peg.661.
- 6 Ferricytochrome c + 2 H2O + Ammonium ⇌ 6 Ferrocytochrome C + 8 H+ + Nitrite in the cytosol. Cytochrome c nitrite reductase, encoded by g.1959.peg.666.
- 2 H+ [cytosol] + Menaquinol 8 [cytosol] + 0.5 O2 [cytosol] → H2O [cytosol] + 2 H+ [extracellular space] + Menaquinone 8 [cytosol]. cytochrome oxidase bd (menaquinol-8: 2 protons), encoded by 521097.5.peg.1441 and 521097.5.peg.1442.
- H+ + Menaquinone 8 + NADH → Menaquinol 8 + NAD+ in the cytosol. NADH dehydrogenase (menaquinone-8 & 0 protons), encoded by g.1959.peg.661.
- 0.0030965 10-Formyltetrahydrofolate + 0.0030965 2-Demethylmenaquinone 8 + 0.0030965 5-Methyltetrahydrofolate + 0.0030965 acyl carrier protein + 0.025011 Peptidoglycan polymer (n subunits) + 0.0030965 Adenosylcobalamin + 0.42793 L-alanine + 0.0030965 S-Adenosyl-L-methionine + 0.2467 L-argininium(1+) + 0.20083 L-asparagine + 0.20083 L-aspartate(1-) + 40.1102 ATP + 0.0030965 calcium(2+) + 0.0030965 Chloride + 0.010648 cardiolipin (tetraoctadecanoyl, n-C18:0) + 0.010648 cardiolipin (14-methyl-hexadecanoyl, anteiso-C17) + 0.010648 cardiolipin (15-methyl-hexadecanoyl, iso-C17) + 0.0030965 CoA + 0.0030965 Co2+ + 0.025011 core oligosaccharide lipid A + 0.084104 CTP + 0.0030965 Cu2+ + 0.076146 L-cysteine + 0.019359 dATP + 0.012686 dCTP + 0.012686 dGTP + DNA replication + 0.019359 dTTP + 0.0030965 FAD + 0.0030965 Fe2+ + 0.0030965 Fe3+ + 0.21909 L-glutamine + 0.21909 L-glutamate(1-) + 0.50987 Glycine + 0.0030965 Reduced glutathione + 0.13541 GTP + 35.5403 H2O + 0.079264 L-histidine + 0.2418 L-isoleucine + 0.0030965 potassium + 0.37539 L-leucine + 0.28544 L-lysinium(1+) + 0.1278 L-methionine + 0.0030965 magnesium + 0.0030965 Mn2+ + 0.0030965 Menaquinone 8 + 0.0030965 NAD+ + 0.0030965 NADP+ + 0.010648 phosphatidylethanolamine (dioctadecanoyl, n-C18:0) + 0.010648 Phosphatidylethanolamine (14-methyl-hexadecanoyl, anteiso-C17) + 0.010648 Phosphatidylethanolamine (15-methyl-hexadecanoyl, iso-C17) + 0.010648 Phosphatidylglycerol (dioctadecanoyl, n-C18:0) + 0.010648 Phosphatidylglycerol (14-methyl-hexadecanoyl, anteiso-C17) + 0.010648 Phosphatidylglycerol (15-methyl-hexadecanoyl, iso-C17) + 0.15452 L-phenylalanine + 0.0030965 Protoheme + 0.18435 L-proline + Protein biosynthesis + 0.0030965 Putrescine + 0.0030965 Pyridoxal 5-phosphate + 0.0030965 Ubiquinone-8 + 0.0030965 Riboflavin + RNA transcription + 0.17946 L-serine + 0.0030965 Siroheme + 0.0030965 sulfate + 0.0030965 Spermidine + 0.0030965 5,6,7,8-Tetrahydrofolate + 0.0030965 Thiamine diphosphate + 0.21107 L-threonine + 0.047202 L-tryptophan + 0.12068 L-tyrosine + 0.025011 Undecaprenyl diphosphate + 0.090832 UTP + 0.35223 L-valine + 0.0030965 Zinc → 0.025011 Peptidoglycan polymer (n-1 subunits) + 40 ADP + 0.0030965 apoprotein + Produced biomass + 0.0030965 Cobinamide + 0.0030965 5,6-Dimethylbenzimidazole + 40 H+ + 39.9969 phosphate + 0.48461 Diphosphate in the cytosol. biomass266, no gene assigned.